bin89.mdl (vicru93/Community-scale-metabolic-modelling-in-AD): Carotenoid biosynthesis
Organism: an organism or community that the file does not name
3 reactions and 2 genes.
The model file names no subsystems; reactions are grouped by the subsystem or pathway that their identifiers have in BiGG, VMH, KEGG or MetaCyc, so a group may be only a fragment of its pathway.

reaction | equation | compartment | EC | gene rule | PMID
Geranylgeranyl-diphosphate:geranylgeranyl-diphosphate geranylgeranyltransferase | 2 Geranylgeranyl diphosphate → PPi + H+ + Prephytoene diphosphate | cytosol | 2.5.1.32, 2.5.1.99 | bin89.fa_assembly.RAST.CDS.2063 and bin89.fa_assembly.RAST.CDS.2063_mRNA | -
prephytoene diphosphate:geranylgeranyl-diphosphate geranylgeranyltransferase | Prephytoene diphosphate → PPi + H+ + 15-cis-Phytoene | cytosol | 2.5.1.32 | bin89.fa_assembly.RAST.CDS.2063 and bin89.fa_assembly.RAST.CDS.2063_mRNA | -
prephytoene diphosphate:geranylgeranyl-diphosphate geranylgeranyltransferase | Prephytoene diphosphate → PPi + H+ + Phytoene | cytosol | 2.5.1.32 | bin89.fa_assembly.RAST.CDS.2063 and bin89.fa_assembly.RAST.CDS.2063_mRNA | -

Genes: bin89.fa_assembly.RAST.CDS.2063, bin89.fa_assembly.RAST.CDS.2063_mRNA